One subsystem of Model Exported from COBRA Toolbox (hongzhonglu/yeast_GEM_multi_omics_analysis), a genome-scale metabolic model of Saccharomyces cerevisiae S288C: 186 reactions and 18 genes (part 1 of 2).

1. glycerol-3-phosphate acyltransferase (16:0), ER membrane
   2 H+ + palmitoyl-CoA + glycerol 3-phosphate => coenzyme A + 1-acyl-sn-glycerol 3-phosphate (16:0)  (cytoplasm)
   Genes: SCT1 [YBL011W] or GPT2 [YKR067W]
   Note: model.S(1281,1000) curated (PR #222)

2. 1-acyl-sn-glycerol-3-phosphate acyltransferase (1-16:0, 2-16:1), ER membrane
   palmitoleoyl-CoA(4-) + 1-acyl-sn-glycerol 3-phosphate (16:0) => coenzyme A + phosphatidate (1-16:0, 2-16:1)  (cytoplasm)
   Genes: ALE1 [YOR175C]

3. 1-acyl-sn-glycerol-3-phosphate acyltransferase (1-16:0, 2-18:1), ER membrane
   oleoyl-CoA + 1-acyl-sn-glycerol 3-phosphate (16:0) => coenzyme A + phosphatidate (1-16:0, 2-18:1)  (cytoplasm)
   Genes: SLC1 [YDL052C] or ALE1 [YOR175C]

4. PA phosphatase (1-16:0, 2-18:1), ER membrane
   H2O + phosphatidate (1-16:0, 2-18:1) => 2 H+ + phosphate + diglyceride (1-16:0, 2-18:1)  (cytoplasm)
   Genes: PAH1 [YMR165C]
   Note: model.S(1281,1037) curated (PR #222)

5. PE (1-16:0, 2-16:1) diacylglycerol (1-16:0, 2-18:1) acyltransferase, ER membrane
   diglyceride (1-16:0, 2-18:1) + phosphatidylethanolamine (1-16:0, 2-16:1) <=> triglyceride (1-16:0, 2-18:1, 3-16:1) + 1-acylglycerophosphoethanolamine (16:0)  (cytoplasm)
   Genes: LRO1 [YNR008W]

6. PE (1-16:1, 2-16:1) diacylglycerol (1-16:0, 2-18:1) acyltransferase, ER membrane
   diglyceride (1-16:0, 2-18:1) + phosphatidylethanolamine (1-16:1, 2-16:1) <=> triglyceride (1-16:0, 2-18:1, 3-16:1) + 1-acylglycerophosphoethanolamine (16:1)  (cytoplasm)
   Genes: LRO1 [YNR008W]

7. PE (1-18:0, 2-16:1) diacylglycerol (1-16:0, 2-18:1) acyltransferase, ER membrane
   diglyceride (1-16:0, 2-18:1) + phosphatidylethanolamine (1-18:0, 2-16:1) <=> triglyceride (1-16:0, 2-18:1, 3-16:1) + 1-acylglycerophosphoethanolamine (18:0)  (cytoplasm)
   Genes: LRO1 [YNR008W]

8. PE (1-18:1, 2-16:1) diacylglycerol (1-16:0, 2-18:1) acyltransferase, ER membrane
   diglyceride (1-16:0, 2-18:1) + phosphatidylethanolamine (1-18:1, 2-16:1) <=> triglyceride (1-16:0, 2-18:1, 3-16:1) + 1-acylglycerophosphoethanolamine (18:1)  (cytoplasm)
   Genes: LRO1 [YNR008W]

9. PC (1-16:0, 2-16:1) diacylglycerol (1-16:0, 2-18:1) acyltransferase, ER membrane
   diglyceride (1-16:0, 2-18:1) + phosphatidylcholine (1-16:0, 2-16:1) <=> triglyceride (1-16:0, 2-18:1, 3-16:1) + 1-acylglycerophosphocholine (16:0)  (cytoplasm)
   Genes: LRO1 [YNR008W]

10. PC (1-16:1, 2-16:1) diacylglycerol (1-16:0, 2-18:1) acyltransferase, ER membrane
   diglyceride (1-16:0, 2-18:1) + phosphatidylcholine (1-16:1, 2-16:1) <=> triglyceride (1-16:0, 2-18:1, 3-16:1) + 1-acylglycerophosphocholine (16:1)  (cytoplasm)
   Genes: LRO1 [YNR008W]

11. PC (1-18:0, 2-16:1) diacylglycerol (1-16:0, 2-18:1) acyltransferase, ER membrane
   diglyceride (1-16:0, 2-18:1) + phosphatidylcholine (1-18:0, 2-16:1) <=> triglyceride (1-16:0, 2-18:1, 3-16:1) + 1-acylglycerophosphocholine (18:0)  (cytoplasm)
   Genes: LRO1 [YNR008W]

12. PC (1-18:1, 2-16:1) diacylglycerol (1-16:0, 2-18:1) acyltransferase, ER membrane
   diglyceride (1-16:0, 2-18:1) + phosphatidylcholine (1-18:1, 2-16:1) <=> triglyceride (1-16:0, 2-18:1, 3-16:1) + 1-acylglycerophosphocholine (18:1)  (cytoplasm)
   Genes: LRO1 [YNR008W]

13. PC (1-18:1, 2-16:1) diacylglycerol (1-16:0, 2-16:1) acyltransferase, ER membrane
   diglyceride (1-16:0, 2-16:1) + phosphatidylcholine (1-18:1, 2-16:1) <=> triglyceride (1-16:0, 2-16:1, 3-16:1) + 1-acylglycerophosphocholine (18:1)  (cytoplasm)
   Genes: LRO1 [YNR008W]

14. PE (1-16:0, 2-16:1) diacylglycerol (1-16:0, 2-16:1) acyltransferase, ER membrane
   diglyceride (1-16:0, 2-16:1) + phosphatidylethanolamine (1-16:0, 2-16:1) <=> triglyceride (1-16:0, 2-16:1, 3-16:1) + 1-acylglycerophosphoethanolamine (16:0)  (cytoplasm)
   Genes: LRO1 [YNR008W]

15. PE (1-16:1, 2-16:1) diacylglycerol (1-16:0, 2-16:1) acyltransferase, ER membrane
   diglyceride (1-16:0, 2-16:1) + phosphatidylethanolamine (1-16:1, 2-16:1) <=> triglyceride (1-16:0, 2-16:1, 3-16:1) + 1-acylglycerophosphoethanolamine (16:1)  (cytoplasm)
   Genes: LRO1 [YNR008W]

16. PE (1-18:0, 2-16:1) diacylglycerol (1-16:0, 2-16:1) acyltransferase, ER membrane
   diglyceride (1-16:0, 2-16:1) + phosphatidylethanolamine (1-18:0, 2-16:1) <=> triglyceride (1-16:0, 2-16:1, 3-16:1) + 1-acylglycerophosphoethanolamine (18:0)  (cytoplasm)
   Genes: LRO1 [YNR008W]

17. PE (1-18:1, 2-16:1) diacylglycerol (1-16:0, 2-16:1) acyltransferase, ER membrane
   diglyceride (1-16:0, 2-16:1) + phosphatidylethanolamine (1-18:1, 2-16:1) <=> triglyceride (1-16:0, 2-16:1, 3-16:1) + 1-acylglycerophosphoethanolamine (18:1)  (cytoplasm)
   Genes: LRO1 [YNR008W]

18. PC (1-16:0, 2-16:1) diacylglycerol (1-16:0, 2-16:1) acyltransferase, ER membrane
   diglyceride (1-16:0, 2-16:1) + phosphatidylcholine (1-16:0, 2-16:1) <=> triglyceride (1-16:0, 2-16:1, 3-16:1) + 1-acylglycerophosphocholine (16:0)  (cytoplasm)
   Genes: LRO1 [YNR008W]

19. PC (1-16:1, 2-16:1) diacylglycerol (1-16:0, 2-16:1) acyltransferase, ER membrane
   diglyceride (1-16:0, 2-16:1) + phosphatidylcholine (1-16:1, 2-16:1) <=> triglyceride (1-16:0, 2-16:1, 3-16:1) + 1-acylglycerophosphocholine (16:1)  (cytoplasm)
   Genes: LRO1 [YNR008W]

20. PC (1-18:0, 2-16:1) diacylglycerol (1-16:0, 2-16:1) acyltransferase, ER membrane
   diglyceride (1-16:0, 2-16:1) + phosphatidylcholine (1-18:0, 2-16:1) <=> triglyceride (1-16:0, 2-16:1, 3-16:1) + 1-acylglycerophosphocholine (18:0)  (cytoplasm)
   Genes: LRO1 [YNR008W]

21. PC (1-18:0, 2-18:1) diacylglycerol (1-16:0, 2-16:1) acyltransferase, ER membrane
   diglyceride (1-16:0, 2-16:1) + phosphatidylcholine (1-18:0, 2-18:1) <=> triglyceride (1-16:0, 2-16:1, 3-18:1) + 1-acylglycerophosphocholine (18:0)  (cytoplasm)
   Genes: LRO1 [YNR008W]

22. PE (1-16:0, 2-18:1) diacylglycerol (1-16:0, 2-16:1) acyltransferase, ER membrane
   diglyceride (1-16:0, 2-16:1) + phosphatidylethanolamine (1-16:0, 2-18:1) <=> triglyceride (1-16:0, 2-16:1, 3-18:1) + 1-acylglycerophosphoethanolamine (16:0)  (cytoplasm)
   Genes: LRO1 [YNR008W]

23. PE (1-16:1, 2-18:1) diacylglycerol (1-16:0, 2-16:1) acyltransferase, ER membrane
   diglyceride (1-16:0, 2-16:1) + phosphatidylethanolamine (1-16:1, 2-18:1) <=> triglyceride (1-16:0, 2-16:1, 3-18:1) + 1-acylglycerophosphoethanolamine (16:1)  (cytoplasm)
   Genes: LRO1 [YNR008W]

24. PE (1-18:0, 2-18:1) diacylglycerol (1-16:0, 2-16:1) acyltransferase, ER membrane
   diglyceride (1-16:0, 2-16:1) + phosphatidylethanolamine (1-18:0, 2-18:1) <=> triglyceride (1-16:0, 2-16:1, 3-18:1) + 1-acylglycerophosphoethanolamine (18:0)  (cytoplasm)
   Genes: LRO1 [YNR008W]

25. PE (1-18:1, 2-18:1) diacylglycerol (1-16:0, 2-16:1) acyltransferase, ER membrane
   diglyceride (1-16:0, 2-16:1) + phosphatidylethanolamine (1-18:1, 2-18:1) <=> triglyceride (1-16:0, 2-16:1, 3-18:1) + 1-acylglycerophosphoethanolamine (18:1)  (cytoplasm)
   Genes: LRO1 [YNR008W]

26. PC (1-16:0, 2-18:1) diacylglycerol (1-16:0, 2-16:1) acyltransferase, ER membrane
   diglyceride (1-16:0, 2-16:1) + phosphatidylcholine (1-16:0, 2-18:1) <=> triglyceride (1-16:0, 2-16:1, 3-18:1) + 1-acylglycerophosphocholine (16:0)  (cytoplasm)
   Genes: LRO1 [YNR008W]

27. PC (1-16:1, 2-18:1) diacylglycerol (1-16:0, 2-16:1) acyltransferase, ER membrane
   diglyceride (1-16:0, 2-16:1) + phosphatidylcholine (1-16:1, 2-18:1) <=> triglyceride (1-16:0, 2-16:1, 3-18:1) + 1-acylglycerophosphocholine (16:1)  (cytoplasm)
   Genes: LRO1 [YNR008W]

28. PC (1-18:1, 2-18:1) diacylglycerol (1-16:0, 2-16:1) acyltransferase, ER membrane
   diglyceride (1-16:0, 2-16:1) + phosphatidylcholine (1-18:1, 2-18:1) <=> triglyceride (1-16:0, 2-16:1, 3-18:1) + 1-acylglycerophosphocholine (18:1)  (cytoplasm)
   Genes: LRO1 [YNR008W]

29. PC (1-18:1, 2-16:1) diacylglycerol (1-16:1, 2-16:1) acyltransferase, ER membrane
   diglyceride (1-16:1, 2-16:1) + phosphatidylcholine (1-18:1, 2-16:1) <=> triglyceride (1-16:1, 2-16:1, 3-16:1) + 1-acylglycerophosphocholine (18:1)  (cytoplasm)
   Genes: LRO1 [YNR008W]

30. PE (1-16:0, 2-16:1) diacylglycerol (1-16:1, 2-16:1) acyltransferase, ER membrane
   diglyceride (1-16:1, 2-16:1) + phosphatidylethanolamine (1-16:0, 2-16:1) <=> triglyceride (1-16:1, 2-16:1, 3-16:1) + 1-acylglycerophosphoethanolamine (16:0)  (cytoplasm)
   Genes: LRO1 [YNR008W]

31. PE (1-16:1, 2-16:1) diacylglycerol (1-16:1, 2-16:1) acyltransferase, ER membrane
   diglyceride (1-16:1, 2-16:1) + phosphatidylethanolamine (1-16:1, 2-16:1) <=> triglyceride (1-16:1, 2-16:1, 3-16:1) + 1-acylglycerophosphoethanolamine (16:1)  (cytoplasm)
   Genes: LRO1 [YNR008W]

32. PE (1-18:0, 2-16:1) diacylglycerol (1-16:1, 2-16:1) acyltransferase, ER membrane
   diglyceride (1-16:1, 2-16:1) + phosphatidylethanolamine (1-18:0, 2-16:1) <=> triglyceride (1-16:1, 2-16:1, 3-16:1) + 1-acylglycerophosphoethanolamine (18:0)  (cytoplasm)
   Genes: LRO1 [YNR008W]

33. PE (1-18:1, 2-16:1) diacylglycerol (1-16:1, 2-16:1) acyltransferase, ER membrane
   diglyceride (1-16:1, 2-16:1) + phosphatidylethanolamine (1-18:1, 2-16:1) <=> triglyceride (1-16:1, 2-16:1, 3-16:1) + 1-acylglycerophosphoethanolamine (18:1)  (cytoplasm)
   Genes: LRO1 [YNR008W]

34. PC (1-16:0, 2-16:1) diacylglycerol (1-16:1, 2-16:1) acyltransferase, ER membrane
   diglyceride (1-16:1, 2-16:1) + phosphatidylcholine (1-16:0, 2-16:1) <=> triglyceride (1-16:1, 2-16:1, 3-16:1) + 1-acylglycerophosphocholine (16:0)  (cytoplasm)
   Genes: LRO1 [YNR008W]

35. PC (1-16:1, 2-16:1) diacylglycerol (1-16:1, 2-16:1) acyltransferase, ER membrane
   diglyceride (1-16:1, 2-16:1) + phosphatidylcholine (1-16:1, 2-16:1) <=> triglyceride (1-16:1, 2-16:1, 3-16:1) + 1-acylglycerophosphocholine (16:1)  (cytoplasm)
   Genes: LRO1 [YNR008W]

36. PC (1-18:0, 2-16:1) diacylglycerol (1-16:1, 2-16:1) acyltransferase, ER membrane
   diglyceride (1-16:1, 2-16:1) + phosphatidylcholine (1-18:0, 2-16:1) <=> triglyceride (1-16:1, 2-16:1, 3-16:1) + 1-acylglycerophosphocholine (18:0)  (cytoplasm)
   Genes: LRO1 [YNR008W]

37. PC (1-18:0, 2-18:1) diacylglycerol (1-16:1, 2-16:1) acyltransferase, ER membrane
   diglyceride (1-16:1, 2-16:1) + phosphatidylcholine (1-18:0, 2-18:1) <=> triglyceride (1-16:1, 2-16:1, 3-18:1) + 1-acylglycerophosphocholine (18:0)  (cytoplasm)
   Genes: LRO1 [YNR008W]

38. PE (1-16:0, 2-18:1) diacylglycerol (1-16:1, 2-16:1) acyltransferase, ER membrane
   diglyceride (1-16:1, 2-16:1) + phosphatidylethanolamine (1-16:0, 2-18:1) <=> triglyceride (1-16:1, 2-16:1, 3-18:1) + 1-acylglycerophosphoethanolamine (16:0)  (cytoplasm)
   Genes: LRO1 [YNR008W]

39. PE (1-16:1, 2-18:1) diacylglycerol (1-16:1, 2-16:1) acyltransferase, ER membrane
   diglyceride (1-16:1, 2-16:1) + phosphatidylethanolamine (1-16:1, 2-18:1) <=> triglyceride (1-16:1, 2-16:1, 3-18:1) + 1-acylglycerophosphoethanolamine (16:1)  (cytoplasm)
   Genes: LRO1 [YNR008W]

40. PE (1-18:0, 2-18:1) diacylglycerol (1-16:1, 2-16:1) acyltransferase, ER membrane
   diglyceride (1-16:1, 2-16:1) + phosphatidylethanolamine (1-18:0, 2-18:1) <=> triglyceride (1-16:1, 2-16:1, 3-18:1) + 1-acylglycerophosphoethanolamine (18:0)  (cytoplasm)
   Genes: LRO1 [YNR008W]

41. PE (1-18:1, 2-18:1) diacylglycerol (1-16:1, 2-16:1) acyltransferase, ER membrane
   diglyceride (1-16:1, 2-16:1) + phosphatidylethanolamine (1-18:1, 2-18:1) <=> triglyceride (1-16:1, 2-16:1, 3-18:1) + 1-acylglycerophosphoethanolamine (18:1)  (cytoplasm)
   Genes: LRO1 [YNR008W]

42. PC (1-16:0, 2-18:1) diacylglycerol (1-16:1, 2-16:1) acyltransferase, ER membrane
   diglyceride (1-16:1, 2-16:1) + phosphatidylcholine (1-16:0, 2-18:1) <=> triglyceride (1-16:1, 2-16:1, 3-18:1) + 1-acylglycerophosphocholine (16:0)  (cytoplasm)
   Genes: LRO1 [YNR008W]

43. PC (1-16:1, 2-18:1) diacylglycerol (1-16:1, 2-16:1) acyltransferase, ER membrane
   diglyceride (1-16:1, 2-16:1) + phosphatidylcholine (1-16:1, 2-18:1) <=> triglyceride (1-16:1, 2-16:1, 3-18:1) + 1-acylglycerophosphocholine (16:1)  (cytoplasm)
   Genes: LRO1 [YNR008W]

44. PC (1-18:1, 2-18:1) diacylglycerol (1-16:1, 2-16:1) acyltransferase, ER membrane
   diglyceride (1-16:1, 2-16:1) + phosphatidylcholine (1-18:1, 2-18:1) <=> triglyceride (1-16:1, 2-16:1, 3-18:1) + 1-acylglycerophosphocholine (18:1)  (cytoplasm)
   Genes: LRO1 [YNR008W]

45. PC (1-18:1, 2-16:1) diacylglycerol (1-18:0, 2-16:1) acyltransferase, ER membrane
   diglyceride (1-18:0, 2-16:1) + phosphatidylcholine (1-18:1, 2-16:1) <=> triglyceride (1-18:0, 2-16:1, 3-16:1) + 1-acylglycerophosphocholine (18:1)  (cytoplasm)
   Genes: LRO1 [YNR008W]

46. PE (1-16:0, 2-16:1) diacylglycerol (1-18:0, 2-16:1) acyltransferase, ER membrane
   diglyceride (1-18:0, 2-16:1) + phosphatidylethanolamine (1-16:0, 2-16:1) <=> triglyceride (1-18:0, 2-16:1, 3-16:1) + 1-acylglycerophosphoethanolamine (16:0)  (cytoplasm)
   Genes: LRO1 [YNR008W]

47. PE (1-16:1, 2-16:1) diacylglycerol (1-18:0, 2-16:1) acyltransferase, ER membrane
   diglyceride (1-18:0, 2-16:1) + phosphatidylethanolamine (1-16:1, 2-16:1) <=> triglyceride (1-18:0, 2-16:1, 3-16:1) + 1-acylglycerophosphoethanolamine (16:1)  (cytoplasm)
   Genes: LRO1 [YNR008W]

48. PE (1-18:0, 2-16:1) diacylglycerol (1-18:0, 2-16:1) acyltransferase, ER membrane
   diglyceride (1-18:0, 2-16:1) + phosphatidylethanolamine (1-18:0, 2-16:1) <=> triglyceride (1-18:0, 2-16:1, 3-16:1) + 1-acylglycerophosphoethanolamine (18:0)  (cytoplasm)
   Genes: LRO1 [YNR008W]

49. PE (1-18:1, 2-16:1) diacylglycerol (1-18:0, 2-16:1) acyltransferase, ER membrane
   diglyceride (1-18:0, 2-16:1) + phosphatidylethanolamine (1-18:1, 2-16:1) <=> triglyceride (1-18:0, 2-16:1, 3-16:1) + 1-acylglycerophosphoethanolamine (18:1)  (cytoplasm)
   Genes: LRO1 [YNR008W]

50. PC (1-16:0, 2-16:1) diacylglycerol (1-18:0, 2-16:1) acyltransferase, ER membrane
   diglyceride (1-18:0, 2-16:1) + phosphatidylcholine (1-16:0, 2-16:1) <=> triglyceride (1-18:0, 2-16:1, 3-16:1) + 1-acylglycerophosphocholine (16:0)  (cytoplasm)
   Genes: LRO1 [YNR008W]

51. PC (1-16:1, 2-16:1) diacylglycerol (1-18:0, 2-16:1) acyltransferase, ER membrane
   diglyceride (1-18:0, 2-16:1) + phosphatidylcholine (1-16:1, 2-16:1) <=> triglyceride (1-18:0, 2-16:1, 3-16:1) + 1-acylglycerophosphocholine (16:1)  (cytoplasm)
   Genes: LRO1 [YNR008W]

52. PC (1-18:0, 2-16:1) diacylglycerol (1-18:0, 2-16:1) acyltransferase, ER membrane
   diglyceride (1-18:0, 2-16:1) + phosphatidylcholine (1-18:0, 2-16:1) <=> triglyceride (1-18:0, 2-16:1, 3-16:1) + 1-acylglycerophosphocholine (18:0)  (cytoplasm)
   Genes: LRO1 [YNR008W]

53. PC (1-18:0, 2-18:1) diacylglycerol (1-18:0, 2-16:1) acyltransferase, ER membrane
   diglyceride (1-18:0, 2-16:1) + phosphatidylcholine (1-18:0, 2-18:1) <=> triglyceride (1-18:0, 2-16:1, 3-18:1) + 1-acylglycerophosphocholine (18:0)  (cytoplasm)
   Genes: LRO1 [YNR008W]

54. PE (1-16:0, 2-18:1) diacylglycerol (1-18:0, 2-16:1) acyltransferase, ER membrane
   diglyceride (1-18:0, 2-16:1) + phosphatidylethanolamine (1-16:0, 2-18:1) <=> triglyceride (1-18:0, 2-16:1, 3-18:1) + 1-acylglycerophosphoethanolamine (16:0)  (cytoplasm)
   Genes: LRO1 [YNR008W]

55. PE (1-16:1, 2-18:1) diacylglycerol (1-18:0, 2-16:1) acyltransferase, ER membrane
   diglyceride (1-18:0, 2-16:1) + phosphatidylethanolamine (1-16:1, 2-18:1) <=> triglyceride (1-18:0, 2-16:1, 3-18:1) + 1-acylglycerophosphoethanolamine (16:1)  (cytoplasm)
   Genes: LRO1 [YNR008W]

56. PE (1-18:0, 2-18:1) diacylglycerol (1-18:0, 2-16:1) acyltransferase, ER membrane
   diglyceride (1-18:0, 2-16:1) + phosphatidylethanolamine (1-18:0, 2-18:1) <=> triglyceride (1-18:0, 2-16:1, 3-18:1) + 1-acylglycerophosphoethanolamine (18:0)  (cytoplasm)
   Genes: LRO1 [YNR008W]

57. PE (1-18:1, 2-18:1) diacylglycerol (1-18:0, 2-16:1) acyltransferase, ER membrane
   diglyceride (1-18:0, 2-16:1) + phosphatidylethanolamine (1-18:1, 2-18:1) <=> triglyceride (1-18:0, 2-16:1, 3-18:1) + 1-acylglycerophosphoethanolamine (18:1)  (cytoplasm)
   Genes: LRO1 [YNR008W]

58. PC (1-16:0, 2-18:1) diacylglycerol (1-18:0, 2-16:1) acyltransferase, ER membrane
   diglyceride (1-18:0, 2-16:1) + phosphatidylcholine (1-16:0, 2-18:1) <=> triglyceride (1-18:0, 2-16:1, 3-18:1) + 1-acylglycerophosphocholine (16:0)  (cytoplasm)
   Genes: LRO1 [YNR008W]

59. PC (1-16:1, 2-18:1) diacylglycerol (1-18:0, 2-16:1) acyltransferase, ER membrane
   diglyceride (1-18:0, 2-16:1) + phosphatidylcholine (1-16:1, 2-18:1) <=> triglyceride (1-18:0, 2-16:1, 3-18:1) + 1-acylglycerophosphocholine (16:1)  (cytoplasm)
   Genes: LRO1 [YNR008W]

60. PC (1-18:1, 2-18:1) diacylglycerol (1-18:0, 2-16:1) acyltransferase, ER membrane
   diglyceride (1-18:0, 2-16:1) + phosphatidylcholine (1-18:1, 2-18:1) <=> triglyceride (1-18:0, 2-16:1, 3-18:1) + 1-acylglycerophosphocholine (18:1)  (cytoplasm)
   Genes: LRO1 [YNR008W]

61. PC (1-18:1, 2-16:1) diacylglycerol (1-18:1, 2-16:1) acyltransferase, ER membrane
   diglyceride (1-18:1, 2-16:1) + phosphatidylcholine (1-18:1, 2-16:1) <=> triglyceride (1-18:1, 2-16:1, 3-16:1) + 1-acylglycerophosphocholine (18:1)  (cytoplasm)
   Genes: LRO1 [YNR008W]

62. PE (1-16:0, 2-16:1) diacylglycerol (1-18:1, 2-16:1) acyltransferase, ER membrane
   diglyceride (1-18:1, 2-16:1) + phosphatidylethanolamine (1-16:0, 2-16:1) <=> triglyceride (1-18:1, 2-16:1, 3-16:1) + 1-acylglycerophosphoethanolamine (16:0)  (cytoplasm)
   Genes: LRO1 [YNR008W]

63. PE (1-16:1, 2-16:1) diacylglycerol (1-18:1, 2-16:1) acyltransferase, ER membrane
   diglyceride (1-18:1, 2-16:1) + phosphatidylethanolamine (1-16:1, 2-16:1) <=> triglyceride (1-18:1, 2-16:1, 3-16:1) + 1-acylglycerophosphoethanolamine (16:1)  (cytoplasm)
   Genes: LRO1 [YNR008W]

64. PE (1-18:0, 2-16:1) diacylglycerol (1-18:1, 2-16:1) acyltransferase, ER membrane
   diglyceride (1-18:1, 2-16:1) + phosphatidylethanolamine (1-18:0, 2-16:1) <=> triglyceride (1-18:1, 2-16:1, 3-16:1) + 1-acylglycerophosphoethanolamine (18:0)  (cytoplasm)
   Genes: LRO1 [YNR008W]

65. PE (1-18:1, 2-16:1) diacylglycerol (1-18:1, 2-16:1) acyltransferase, ER membrane
   diglyceride (1-18:1, 2-16:1) + phosphatidylethanolamine (1-18:1, 2-16:1) <=> triglyceride (1-18:1, 2-16:1, 3-16:1) + 1-acylglycerophosphoethanolamine (18:1)  (cytoplasm)
   Genes: LRO1 [YNR008W]

66. PC (1-16:0, 2-16:1) diacylglycerol (1-18:1, 2-16:1) acyltransferase, ER membrane
   diglyceride (1-18:1, 2-16:1) + phosphatidylcholine (1-16:0, 2-16:1) <=> triglyceride (1-18:1, 2-16:1, 3-16:1) + 1-acylglycerophosphocholine (16:0)  (cytoplasm)
   Genes: LRO1 [YNR008W]

67. PC (1-16:1, 2-16:1) diacylglycerol (1-18:1, 2-16:1) acyltransferase, ER membrane
   diglyceride (1-18:1, 2-16:1) + phosphatidylcholine (1-16:1, 2-16:1) <=> triglyceride (1-18:1, 2-16:1, 3-16:1) + 1-acylglycerophosphocholine (16:1)  (cytoplasm)
   Genes: LRO1 [YNR008W]

68. PC (1-18:0, 2-16:1) diacylglycerol (1-18:1, 2-16:1) acyltransferase, ER membrane
   diglyceride (1-18:1, 2-16:1) + phosphatidylcholine (1-18:0, 2-16:1) <=> triglyceride (1-18:1, 2-16:1, 3-16:1) + 1-acylglycerophosphocholine (18:0)  (cytoplasm)
   Genes: LRO1 [YNR008W]

69. PC (1-18:0, 2-18:1) diacylglycerol (1-18:1, 2-16:1) acyltransferase, ER membrane
   diglyceride (1-18:1, 2-16:1) + phosphatidylcholine (1-18:0, 2-18:1) <=> triglyceride (1-18:1, 2-16:1, 3-18:1) + 1-acylglycerophosphocholine (18:0)  (cytoplasm)
   Genes: LRO1 [YNR008W]

70. PE (1-16:0, 2-18:1) diacylglycerol (1-18:1, 2-16:1) acyltransferase, ER membrane
   diglyceride (1-18:1, 2-16:1) + phosphatidylethanolamine (1-16:0, 2-18:1) <=> triglyceride (1-18:1, 2-16:1, 3-18:1) + 1-acylglycerophosphoethanolamine (16:0)  (cytoplasm)
   Genes: LRO1 [YNR008W]

71. PE (1-16:1, 2-18:1) diacylglycerol (1-18:1, 2-16:1) acyltransferase, ER membrane
   diglyceride (1-18:1, 2-16:1) + phosphatidylethanolamine (1-16:1, 2-18:1) <=> triglyceride (1-18:1, 2-16:1, 3-18:1) + 1-acylglycerophosphoethanolamine (16:1)  (cytoplasm)
   Genes: LRO1 [YNR008W]

72. PE (1-18:0, 2-18:1) diacylglycerol (1-18:1, 2-16:1) acyltransferase, ER membrane
   diglyceride (1-18:1, 2-16:1) + phosphatidylethanolamine (1-18:0, 2-18:1) <=> triglyceride (1-18:1, 2-16:1, 3-18:1) + 1-acylglycerophosphoethanolamine (18:0)  (cytoplasm)
   Genes: LRO1 [YNR008W]

73. PE (1-18:1, 2-18:1) diacylglycerol (1-18:1, 2-16:1) acyltransferase, ER membrane
   diglyceride (1-18:1, 2-16:1) + phosphatidylethanolamine (1-18:1, 2-18:1) <=> triglyceride (1-18:1, 2-16:1, 3-18:1) + 1-acylglycerophosphoethanolamine (18:1)  (cytoplasm)
   Genes: LRO1 [YNR008W]

74. PC (1-16:0, 2-18:1) diacylglycerol (1-18:1, 2-16:1) acyltransferase, ER membrane
   diglyceride (1-18:1, 2-16:1) + phosphatidylcholine (1-16:0, 2-18:1) <=> triglyceride (1-18:1, 2-16:1, 3-18:1) + 1-acylglycerophosphocholine (16:0)  (cytoplasm)
   Genes: LRO1 [YNR008W]

75. PC (1-16:1, 2-18:1) diacylglycerol (1-18:1, 2-16:1) acyltransferase, ER membrane
   diglyceride (1-18:1, 2-16:1) + phosphatidylcholine (1-16:1, 2-18:1) <=> triglyceride (1-18:1, 2-16:1, 3-18:1) + 1-acylglycerophosphocholine (16:1)  (cytoplasm)
   Genes: LRO1 [YNR008W]

76. PC (1-18:1, 2-18:1) diacylglycerol (1-18:1, 2-16:1) acyltransferase, ER membrane
   diglyceride (1-18:1, 2-16:1) + phosphatidylcholine (1-18:1, 2-18:1) <=> triglyceride (1-18:1, 2-16:1, 3-18:1) + 1-acylglycerophosphocholine (18:1)  (cytoplasm)
   Genes: LRO1 [YNR008W]

77. PC (1-18:1, 2-18:1) diacylglycerol (1-16:0, 2-18:1) acyltransferase, ER membrane
   diglyceride (1-16:0, 2-18:1) + phosphatidylcholine (1-18:1, 2-18:1) <=> triglyceride (1-16:0, 2-18:1, 3-18:1) + 1-acylglycerophosphocholine (18:1)  (cytoplasm)
   Genes: LRO1 [YNR008W]

78. PE (1-16:0, 2-18:1) diacylglycerol (1-16:0, 2-18:1) acyltransferase, ER membrane
   diglyceride (1-16:0, 2-18:1) + phosphatidylethanolamine (1-16:0, 2-18:1) <=> triglyceride (1-16:0, 2-18:1, 3-18:1) + 1-acylglycerophosphoethanolamine (16:0)  (cytoplasm)
   Genes: LRO1 [YNR008W]

79. PE (1-16:1, 2-18:1) diacylglycerol (1-16:0, 2-18:1) acyltransferase, ER membrane
   diglyceride (1-16:0, 2-18:1) + phosphatidylethanolamine (1-16:1, 2-18:1) <=> triglyceride (1-16:0, 2-18:1, 3-18:1) + 1-acylglycerophosphoethanolamine (16:1)  (cytoplasm)
   Genes: LRO1 [YNR008W]

80. PE (1-18:0, 2-18:1) diacylglycerol (1-16:0, 2-18:1) acyltransferase, ER membrane
   diglyceride (1-16:0, 2-18:1) + phosphatidylethanolamine (1-18:0, 2-18:1) <=> triglyceride (1-16:0, 2-18:1, 3-18:1) + 1-acylglycerophosphoethanolamine (18:0)  (cytoplasm)
   Genes: LRO1 [YNR008W]

81. PE (1-18:1, 2-18:1) diacylglycerol (1-16:0, 2-18:1) acyltransferase, ER membrane
   diglyceride (1-16:0, 2-18:1) + phosphatidylethanolamine (1-18:1, 2-18:1) <=> triglyceride (1-16:0, 2-18:1, 3-18:1) + 1-acylglycerophosphoethanolamine (18:1)  (cytoplasm)
   Genes: LRO1 [YNR008W]

82. PC (1-16:0, 2-18:1) diacylglycerol (1-16:0, 2-18:1) acyltransferase, ER membrane
   diglyceride (1-16:0, 2-18:1) + phosphatidylcholine (1-16:0, 2-18:1) <=> triglyceride (1-16:0, 2-18:1, 3-18:1) + 1-acylglycerophosphocholine (16:0)  (cytoplasm)
   Genes: LRO1 [YNR008W]

83. PC (1-16:1, 2-18:1) diacylglycerol (1-16:0, 2-18:1) acyltransferase, ER membrane
   diglyceride (1-16:0, 2-18:1) + phosphatidylcholine (1-16:1, 2-18:1) <=> triglyceride (1-16:0, 2-18:1, 3-18:1) + 1-acylglycerophosphocholine (16:1)  (cytoplasm)
   Genes: LRO1 [YNR008W]

84. PC (1-18:0, 2-18:1) diacylglycerol (1-16:0, 2-18:1) acyltransferase, ER membrane
   diglyceride (1-16:0, 2-18:1) + phosphatidylcholine (1-18:0, 2-18:1) <=> triglyceride (1-16:0, 2-18:1, 3-18:1) + 1-acylglycerophosphocholine (18:0)  (cytoplasm)
   Genes: LRO1 [YNR008W]

85. PC (1-18:0, 2-16:1) diacylglycerol (1-16:1, 2-18:1) acyltransferase, ER membrane
   diglyceride (1-16:1, 2-18:1) + phosphatidylcholine (1-18:0, 2-16:1) <=> triglyceride (1-16:1, 2-18:1, 3-16:1) + 1-acylglycerophosphocholine (18:0)  (cytoplasm)
   Genes: LRO1 [YNR008W]

86. PE (1-16:0, 2-16:1) diacylglycerol (1-16:1, 2-18:1) acyltransferase, ER membrane
   diglyceride (1-16:1, 2-18:1) + phosphatidylethanolamine (1-16:0, 2-16:1) <=> triglyceride (1-16:1, 2-18:1, 3-16:1) + 1-acylglycerophosphoethanolamine (16:0)  (cytoplasm)
   Genes: LRO1 [YNR008W]

87. PE (1-16:1, 2-16:1) diacylglycerol (1-16:1, 2-18:1) acyltransferase, ER membrane
   diglyceride (1-16:1, 2-18:1) + phosphatidylethanolamine (1-16:1, 2-16:1) <=> triglyceride (1-16:1, 2-18:1, 3-16:1) + 1-acylglycerophosphoethanolamine (16:1)  (cytoplasm)
   Genes: LRO1 [YNR008W]

88. PE (1-18:0, 2-16:1) diacylglycerol (1-16:1, 2-18:1) acyltransferase, ER membrane
   diglyceride (1-16:1, 2-18:1) + phosphatidylethanolamine (1-18:0, 2-16:1) <=> triglyceride (1-16:1, 2-18:1, 3-16:1) + 1-acylglycerophosphoethanolamine (18:0)  (cytoplasm)
   Genes: LRO1 [YNR008W]

89. PE (1-18:1, 2-16:1) diacylglycerol (1-16:1, 2-18:1) acyltransferase, ER membrane
   diglyceride (1-16:1, 2-18:1) + phosphatidylethanolamine (1-18:1, 2-16:1) <=> triglyceride (1-16:1, 2-18:1, 3-16:1) + 1-acylglycerophosphoethanolamine (18:1)  (cytoplasm)
   Genes: LRO1 [YNR008W]

Subsystem: Glycerolipid metabolism